Exchange and demand reactions in Leishmania major strain Friedlin
Subsystem of iAC560modified (desmondlun/MOST), a genome-scale metabolic model of Leishmania major strain Friedlin. It holds 64 reactions.

Boundary reactions, extracellular_space, both ways: 5 Methylthioadenosine; alpha D glucose; Acetate; D Alanine; L Alanine; L Arginine; L Ascorbate; L Asparagine; L Aspartate; beta D glucose; Biotin; Calcium; Choline; Cholesterol; Citrate; CO2; L Cysteine; Deoxyribose; Ergosterol; Folate; L Glutamine; L Glutamate; Glycine; Glycerol; Reduced glutathione; Guanine; H; H2O; Hydrogen sulfide; L Histidine; Hypoxanthine; L Isoleucine; myo Inositol; D Lactate; L Leucine; L Lysine; L Malate; L Methionine; Nicotinate; Nicotinamide; Ammonia; Ammonium; O2; L Phenylalanine; Phosphate; R Pantothenate; Diphosphate; L Proline; Pyridoxal; Pyridoxine; Pyruvate; D Ribose; L Serine; Sulfate; Succinate; L Threonine; Thymine; L Tryptophan; L Tyrosine; Uracil; Urea; L Valine; Xanthine; Zymosterol.